Cardiolipin Biosynthesis CL(i-12:0/14:0/22:0/i-22:0) (SMP0231055)

Organism: Homo sapiens
Category: Metabolite Pathway / Metabolic

Description
Cardiolipin (CL) is an important component of the inner mitochondrial membrane where it constitutes about 20% of the total lipid composition. It is essential for the optimal function of numerous enzymes that are involved in mitochondrial energy metabolism (Wikipedia). Cardiolipin biosynthesis occurs mainly in the mitochondria, but there also exists an alternative synthesis route for CDP-diacylglycerol that takes place in the endoplasmic reticulum. This second route may supplement this pathway. All membrane-localized enzymes are coloured dark green in the image. First, dihydroxyacetone phosphate (or glycerone phosphate) from glycolysis is used by the cytosolic enzyme glycerol-3-phosphate dehydrogenase [NAD(+)] to synthesize sn-glycerol 3-phosphate. Second, the mitochondrial outer membrane enzyme glycerol-3-phosphate acyltransferase esterifies an acyl-group to the sn-1 position of sn-glycerol 3-phosphate to form 1-acyl-sn-glycerol 3-phosphate (lysophosphatidic acid or LPA). Third, the enzyme 1-acyl-sn-glycerol-3-phosphate acyltransferase converts LPA into phosphatidic acid (PA or 1,2-diacyl-sn-glycerol 3-phosphate) by esterifying an acyl-group to the sn-2 position of the glycerol backbone. PA is then transferred to the inner mitochondrial membrane to continue cardiolipin synthesis. Fourth, magnesium-dependent phosphatidate cytidylyltransferase catalyzes the conversion of PA into CDP-diacylglycerol. Fifth, CDP-diacylglycerol--glycerol-3-phosphate 3-phosphatidyltransferase synthesizes phosphatidylglycerophosphate (PGP). Sixth, phosphatidylglycerophosphatase and protein-tyrosine phosphatase dephosphorylates PGP to form phosphatidylglycerol (PG). Last, cardiolipin synthase catalyzes the synthesis of cardiolipin by transferring a phosphatidyl group from a second CDP-diacylglycerol to PG. It requires a divalent metal cation cofactor.

Reactions among these elements
1. Dihydroxyacetone phosphate + NADH => Glycerol 3-phosphate + NAD; catalysed by Glycerol-3-phosphate dehydrogenase [NAD(+)], cytoplasmic (GPD1)
2. Isododecanoyl-CoA + Glycerol 3-phosphate => Coenzyme A + LysoPA(i-12:0/0:0); catalysed by Glycerol-3-phosphate acyltransferase (GPAM)

Proteins
Glycerol-3-phosphate dehydrogenase [NAD(+)], cytoplasmic (GPD1, P21695); 1-Acyl-sn-glycerol-3-phosphate acyltransferase epsilon (AGPAT5, Q9NUQ2); Phosphatidate cytidylyltransferase 2 (CDS2, O95674); CDP-diacylglycerol--glycerol-3-phosphate 3-phosphatidyltransferase, mitochondrial (PGS1, Q32NB8); Phosphatidylglycerophosphatase and protein-tyrosine phosphatase 1 (PTPMT1, Q8WUK0); Cardiolipin synthase (CRLS1, Q9UJA2); Glycerol-3-phosphate acyltransferase

Genes in the diagram
GPAM

Metabolites
Coenzyme A; Cytidine monophosphate; Cytidine triphosphate; Dihydroxyacetone phosphate; Glycerol 3-phosphate; Hydrogen Ion; Isododecanoyl-CoA; LysoPA(i-12:0/0:0); NAD; NADH; PG(16:0/16:0); Phosphate; Pyrophosphate; Tetradecanoyl-CoA ; Water

References
PMID 16678169, PMID 21173190, PMID 22409430, PMID 16460752, PMID 24549054, PMID 7772607, PMID 14702039, PMID 17974005